Leucine Biosynthesis (SMP0392744)

Organism: Acidaminococcus intestini RyC-MR95
Category: Metabolite Pathway / Metabolic
Propagated by homology from SMP0000831

Summary
Leucine biosynthesis involves a five-step conversion process starting with the valine precursor 2-keto-isovalerate interacting with acetyl-CoA and water through a 2-isopropylmalate synthase resulting in Coenzyme A, hydrogen Ion and 2-isopropylmalic acid. The latter compound reacts with isopropylmalate isomerase which dehydrates the compound resulting in a Isopropylmaleate. This compound reacts with water through a isopropylmalate isomerase resulting in 3-isopropylmalate. This compound interacts with a NAD-driven D-malate / 3-isopropylmalate dehydrogenase results in 2-isopropyl-3-oxosuccinate. This compound interacts spontaneously with hydrogen resulting in the release of carbon dioxide and ketoleucine. Ketoleucine interacts in a reversible reaction with L-glutamic acid through a branched-chain amino-acid aminotransferase resulting in Oxoglutaric acid and L-leucine. L-leucine can then be exported outside the cytoplasm through a transporter: L-amino acid efflux transporter. In the final step, ketoleucine can be catalyzed to form L-leucine by branched-chain amino-acid aminotransferase (IlvE) and tyrosine aminotransferase (TryB). L-Glutamic acid can also be transformed into oxoglutaric acid by these two enzymes. Tyrosine aminotransferase can be suppressed by lecuine, and inhibited by 2-keto-isovarlerate and its end product, tyrosine. 2-ketoisocaproate can not be introduced if 2-keto-isovarlerate inhibit TyrB and IlvE is absent.